AGORA 1.03 Lactobacillus delbrueckii subsp. bulgaricus ATCC BAA-365: Exchange/demand reaction
Organism: Lactobacillus delbrueckii subsp. bulgaricus ATCC BAA-365
103 reactions and 117 genes.

1. Demand for ATP, Cytosolic (DM_atp_c_)
   ATP + Water -> ADP + proton + hydrogenphosphate  (cytosol)

2. DNA replication (dreplication)
   -> DNA replication  (cytosol)
   Genes: (321956.5.peg.1 and 321956.5.peg.1002 and 321956.5.peg.1025 and 321956.5.peg.1076 and 321956.5.peg.1114 and 321956.5.peg.1137 and 321956.5.peg.12 and 321956.5.peg.1219 and 321956.5.peg.1306 and 321956.5.peg.1312 and 321956.5.peg.1322 and 321956.5.peg.2 and 321956.5.peg.365 and 321956.5.peg.366 and 321956.5.peg.5 and 321956.5.peg.6 and 321956.5.peg.634 and 321956.5.peg.684 and 321956.5.peg.685 and 321956.5.peg.781 and 321956.5.peg.782 and 321956.5.peg.8) or (321956.5.peg.1 and 321956.5.peg.1002 and 321956.5.peg.1025 and 321956.5.peg.1076 and 321956.5.peg.1114 and 321956.5.peg.1137 and 321956.5.peg.12 and 321956.5.peg.1219 and 321956.5.peg.1306 and 321956.5.peg.1312 and 321956.5.peg.2 and 321956.5.peg.365 and 321956.5.peg.366 and 321956.5.peg.5 and 321956.5.peg.6 and 321956.5.peg.634 and 321956.5.peg.684 and 321956.5.peg.685 and 321956.5.peg.691 and 321956.5.peg.781 and 321956.5.peg.782 and 321956.5.peg.8) or (321956.5.peg.1 and 321956.5.peg.1002 and 321956.5.peg.1025 and 321956.5.peg.1114 and 321956.5.peg.1137 and 321956.5.peg.12 and 321956.5.peg.1219 and 321956.5.peg.1306 and 321956.5.peg.1312 and 321956.5.peg.1322 and 321956.5.peg.2 and 321956.5.peg.365 and 321956.5.peg.366 and 321956.5.peg.5 and 321956.5.peg.6 and 321956.5.peg.634 and 321956.5.peg.676 and 321956.5.peg.684 and 321956.5.peg.685 and 321956.5.peg.781 and 321956.5.peg.782 and 321956.5.peg.8) or (321956.5.peg.1 and 321956.5.peg.1002 and 321956.5.peg.1025 and 321956.5.peg.1114 and 321956.5.peg.1137 and 321956.5.peg.12 and 321956.5.peg.1219 and 321956.5.peg.1306 and 321956.5.peg.1312 and 321956.5.peg.2 and 321956.5.peg.365 and 321956.5.peg.366 and 321956.5.peg.5 and 321956.5.peg.6 and 321956.5.peg.634 and 321956.5.peg.676 and 321956.5.peg.684 and 321956.5.peg.685 and 321956.5.peg.691 and 321956.5.peg.781 and 321956.5.peg.782 and 321956.5.peg.8)

3. Protein biosynthesis (pbiosynthesis)
   -> Protein biosynthesis  (cytosol)
   Genes: (321956.5.peg.1003 and 321956.5.peg.1004 and 321956.5.peg.1010 and 321956.5.peg.1077 and 321956.5.peg.1084 and 321956.5.peg.11 and 321956.5.peg.1103 and 321956.5.peg.1110 and 321956.5.peg.1126 and 321956.5.peg.1136 and 321956.5.peg.1151 and 321956.5.peg.1152 and 321956.5.peg.1195 and 321956.5.peg.1199 and 321956.5.peg.1200 and 321956.5.peg.1213 and 321956.5.peg.1214 and 321956.5.peg.1218 and 321956.5.peg.1259 and 321956.5.peg.1283 and 321956.5.peg.1331 and 321956.5.peg.1332 and 321956.5.peg.1337 and 321956.5.peg.1341 and 321956.5.peg.1347 and 321956.5.peg.1353 and 321956.5.peg.1470 and 321956.5.peg.1720 and 321956.5.peg.199 and 321956.5.peg.259 and 321956.5.peg.263 and 321956.5.peg.277 and 321956.5.peg.288 and 321956.5.peg.294 and 321956.5.peg.307 and 321956.5.peg.308 and 321956.5.peg.310 and 321956.5.peg.311 and 321956.5.peg.312 and 321956.5.peg.313 and 321956.5.peg.314 and 321956.5.peg.315 and 321956.5.peg.316 and 321956.5.peg.317 and 321956.5.peg.318 and 321956.5.peg.319 and 321956.5.peg.320 and 321956.5.peg.321 and 321956.5.peg.322 and 321956.5.peg.323 and 321956.5.peg.324 and 321956.5.peg.325 and 321956.5.peg.326 and 321956.5.peg.327 and 321956.5.peg.328 and 321956.5.peg.329 and 321956.5.peg.330 and 321956.5.peg.334 and 321956.5.peg.335 and 321956.5.peg.336 and 321956.5.peg.338 and 321956.5.peg.343 and 321956.5.peg.344 and 321956.5.peg.368 and 321956.5.peg.369 and 321956.5.peg.370 and 321956.5.peg.584 and 321956.5.peg.589 and 321956.5.peg.611 and 321956.5.peg.635 and 321956.5.peg.636 and 321956.5.peg.658 and 321956.5.peg.669 and 321956.5.peg.7 and 321956.5.peg.722 and 321956.5.peg.723 and 321956.5.peg.792 and 321956.5.peg.9 and 321956.5.peg.958) or (321956.5.peg.1003 and 321956.5.peg.1004 and 321956.5.peg.1010 and 321956.5.peg.1077 and 321956.5.peg.1084 and 321956.5.peg.11 and 321956.5.peg.1103 and 321956.5.peg.1110 and 321956.5.peg.1126 and 321956.5.peg.1136 and 321956.5.peg.1151 and 321956.5.peg.1152 and 321956.5.peg.1199 and 321956.5.peg.1200 and 321956.5.peg.1213 and 321956.5.peg.1214 and 321956.5.peg.1218 and 321956.5.peg.1259 and 321956.5.peg.1283 and 321956.5.peg.1331 and 321956.5.peg.1332 and 321956.5.peg.1337 and 321956.5.peg.1341 and 321956.5.peg.1347 and 321956.5.peg.1353 and 321956.5.peg.1470 and 321956.5.peg.1720 and 321956.5.peg.199 and 321956.5.peg.259 and 321956.5.peg.263 and 321956.5.peg.277 and 321956.5.peg.288 and 321956.5.peg.294 and 321956.5.peg.307 and 321956.5.peg.308 and 321956.5.peg.310 and 321956.5.peg.311 and 321956.5.peg.312 and 321956.5.peg.313 and 321956.5.peg.314 and 321956.5.peg.315 and 321956.5.peg.316 and 321956.5.peg.317 and 321956.5.peg.318 and 321956.5.peg.319 and 321956.5.peg.320 and 321956.5.peg.321 and 321956.5.peg.322 and 321956.5.peg.323 and 321956.5.peg.324 and 321956.5.peg.325 and 321956.5.peg.326 and 321956.5.peg.327 and 321956.5.peg.328 and 321956.5.peg.329 and 321956.5.peg.330 and 321956.5.peg.334 and 321956.5.peg.335 and 321956.5.peg.336 and 321956.5.peg.338 and 321956.5.peg.343 and 321956.5.peg.344 and 321956.5.peg.368 and 321956.5.peg.369 and 321956.5.peg.370 and 321956.5.peg.584 and 321956.5.peg.589 and 321956.5.peg.611 and 321956.5.peg.635 and 321956.5.peg.636 and 321956.5.peg.658 and 321956.5.peg.669 and 321956.5.peg.7 and 321956.5.peg.722 and 321956.5.peg.723 and 321956.5.peg.792 and 321956.5.peg.9)

4. RNA transcription (rtranscription)
   -> RNA transcription  (cytosol)
   Genes: 321956.5.peg.1000 and 321956.5.peg.1001 and 321956.5.peg.1032 and 321956.5.peg.1074 and 321956.5.peg.1108 and 321956.5.peg.1115 and 321956.5.peg.1719 and 321956.5.peg.304 and 321956.5.peg.305 and 321956.5.peg.337 and 321956.5.peg.470 and 321956.5.peg.618 and 321956.5.peg.96 and 321956.5.peg.97

Boundary reactions, cytosol, both ways: 4,5-dihydroxy-2,3-pentanedione; Produced biomass.

Boundary reactions, extracellular space, both ways: acetate; acetaldehyde; 2-Oxoglutarate; D-alanine; L-alanine; L-alanyl-L-aspartate; L-alanyl-L-glutamine; L-alanyl-L-glutamate; L-alanylglycine; L-alanyl-L-histidine; L-alanyl-L-leucine; L-alanyl-L-threonine; L-argininium(1+); L-asparagine; L-aspartate(1-); Biotin; calcium(2+); Cadmium; cellobiose; L-cysteinylglycine; cholesterol; Chloride; carbon dioxide; Co2+; Coprostanol; Cu2+; L-cysteine; 2-deoxyadenosine; ethanol; Fe2+; Fe3+; Formate; D-Fructose; L-glutamine; L-glutamate(1-); Glycine; Glycyl-L-asparagine; Glycyl-L-aspartate; glycine betaine; Glycerol; Gly-Cys; Glycyl-L-glutamine; Glycyl-L-glutamate; Glycylleucine; Glycyl-L-methionine; Glycylphenylalanine; Glycylproline; Glycyl-L-tyrosine; proton; Water; Hg2+; L-histidine; Hypoxanthine; L-isoleucine; potassium; (R)-lactate; Lactose; L-leucine; L-lysinium(1+); (S)-malate(2-); Maltose; Maltohexaose; maltotriose; D-Mannose; D-Methionine; L-methionine; L-methionyl-L-alanine; L-methionine-R-sulfoxide; L-Methionine Sulfoxide; magnesium; Mn2+; Nicotinate; Ammonium; O2; Lead; L-phenylalanine; hydrogenphosphate; (R)-Pantothenate; L-proline; Putrescine; Pyridoxal; Riboflavin; D-glucitol; D-serine; L-serine; sulfate; Spermidine; Succinate; Thiamin; L-threonine; L-tryptophan; L-tyrosine; uracil; Urea; L-valine; Xanthine; Zinc.

Genes: 321956.5.peg.1, 321956.5.peg.1002, 321956.5.peg.1025, 321956.5.peg.1076, 321956.5.peg.1114, 321956.5.peg.1137, 321956.5.peg.12, 321956.5.peg.1219, 321956.5.peg.1306, 321956.5.peg.1312, 321956.5.peg.1322, 321956.5.peg.2, 321956.5.peg.365, 321956.5.peg.366, 321956.5.peg.5, 321956.5.peg.6, 321956.5.peg.634, 321956.5.peg.684, 321956.5.peg.685, 321956.5.peg.781, 321956.5.peg.782, 321956.5.peg.8, 321956.5.peg.691, 321956.5.peg.676, 321956.5.peg.1003, 321956.5.peg.1004, 321956.5.peg.1010, 321956.5.peg.1077, 321956.5.peg.1084, 321956.5.peg.11, 321956.5.peg.1103, 321956.5.peg.1110, 321956.5.peg.1126, 321956.5.peg.1136, 321956.5.peg.1151, 321956.5.peg.1152, 321956.5.peg.1195, 321956.5.peg.1199, 321956.5.peg.1200, 321956.5.peg.1213, 321956.5.peg.1214, 321956.5.peg.1218, 321956.5.peg.1259, 321956.5.peg.1283, 321956.5.peg.1331, 321956.5.peg.1332, 321956.5.peg.1337, 321956.5.peg.1341, 321956.5.peg.1347, 321956.5.peg.1353, 321956.5.peg.1470, 321956.5.peg.1720, 321956.5.peg.199, 321956.5.peg.259, 321956.5.peg.263, 321956.5.peg.277, 321956.5.peg.288, 321956.5.peg.294, 321956.5.peg.307, 321956.5.peg.308, 321956.5.peg.310, 321956.5.peg.311, 321956.5.peg.312, 321956.5.peg.313, 321956.5.peg.314, 321956.5.peg.315, 321956.5.peg.316, 321956.5.peg.317, 321956.5.peg.318, 321956.5.peg.319, 321956.5.peg.320, 321956.5.peg.321, 321956.5.peg.322, 321956.5.peg.323, 321956.5.peg.324, 321956.5.peg.325, 321956.5.peg.326, 321956.5.peg.327, 321956.5.peg.328, 321956.5.peg.329, 321956.5.peg.330, 321956.5.peg.334, 321956.5.peg.335, 321956.5.peg.336, 321956.5.peg.338, 321956.5.peg.343, 321956.5.peg.344, 321956.5.peg.368, 321956.5.peg.369, 321956.5.peg.370, 321956.5.peg.584, 321956.5.peg.589, 321956.5.peg.611, 321956.5.peg.635, 321956.5.peg.636, 321956.5.peg.658, 321956.5.peg.669, 321956.5.peg.7, 321956.5.peg.722, 321956.5.peg.723, 321956.5.peg.792, 321956.5.peg.9, 321956.5.peg.958, 321956.5.peg.1000, 321956.5.peg.1001, 321956.5.peg.1032, 321956.5.peg.1074, 321956.5.peg.1108, 321956.5.peg.1115, 321956.5.peg.1719, 321956.5.peg.304, 321956.5.peg.305, 321956.5.peg.337, 321956.5.peg.470, 321956.5.peg.618, 321956.5.peg.96, 321956.5.peg.97